A KEGG organism pathway
Organism: Burkholderia cepacia ATCC 25416 (Prokaryotes > Bacteria > Betaproteobacteria > Burkholderia)
Genes are placed on KEGG's reference pathway by orthology. The organism may not use every step.

Reaction sequence 1
Step 1: Acetyl-[acyl-carrier protein] + Malonyl-[acyl-carrier protein] => Acetoacetyl-[acp]. Acetyl-[acyl-carrier protein] + Malonyl-[acyl-carrier protein] <=> Acetoacetyl-[acp] + CO2 + Acyl-carrier protein (R04355, EC 2.3.1.179, 2.3.1.41). Catalysed by 3-oxoacyl-[acyl-carrier-protein] synthase I: APZ15_01695; 3-oxoacyl-[acyl-carrier-protein] synthase II: APZ15_09330, APZ15_21940.
Step 2: Acetoacetyl-[acp] => (3R)-3-Hydroxybutanoyl-[acyl-carrier protein]. (3R)-3-Hydroxybutanoyl-[acyl-carrier protein] + NADP+ <=> Acetoacetyl-[acp] + NADPH + H+ (R04533, EC 1.1.1.100). Catalysed by 3-oxoacyl-[acyl-carrier protein] reductase: APZ15_00310, APZ15_01655, fabG (APZ15_09320), APZ15_10925, APZ15_16805, APZ15_17190, fabG (APZ15_17390), APZ15_21260, APZ15_28880, APZ15_35820.
Step 3: (3R)-3-Hydroxybutanoyl-[acyl-carrier protein] => But-2-enoyl-[acyl-carrier protein]. (3R)-3-Hydroxybutanoyl-[acyl-carrier protein] <=> But-2-enoyl-[acyl-carrier protein] + H2O (R04428, EC 4.2.1.59). Catalysed by 3-hydroxyacyl-[acyl-carrier-protein] dehydratase: fabZ (APZ15_15010).
Step 4: But-2-enoyl-[acyl-carrier protein] => Butyryl-[acp]. Butyryl-[acp] + NAD+ <=> But-2-enoyl-[acyl-carrier protein] + NADH + H+ (R04429, EC 1.3.1.9). Catalysed by enoyl-[acyl-carrier protein] reductase I: APZ15_21870; enoyl-[acyl-carrier protein] reductase / trans-2-enoyl-CoA reductase (NAD+): APZ15_23740. Alternatively: Butyryl-[acp] + NADP+ <=> But-2-enoyl-[acyl-carrier protein] + NADPH + H+ (R04430, EC 1.3.1.10). Catalysed by enoyl-[acyl-carrier protein] reductase I: APZ15_21870.
Step 5: Butyryl-[acp] + Malonyl-[acyl-carrier protein] => 3-Oxohexanoyl-[acp]. Butyryl-[acp] + Malonyl-[acyl-carrier protein] <=> 3-Oxohexanoyl-[acp] + CO2 + Acyl-carrier protein (R04952, EC 2.3.1.179, 2.3.1.41). Catalysed by 3-oxoacyl-[acyl-carrier-protein] synthase I: APZ15_01695; 3-oxoacyl-[acyl-carrier-protein] synthase II: APZ15_09330, APZ15_21940.
Step 6: 3-Oxohexanoyl-[acp] => (3R)-3-Hydroxyhexanoyl-[acyl-carrier protein]. (3R)-3-Hydroxyhexanoyl-[acyl-carrier protein] + NADP+ <=> 3-Oxohexanoyl-[acp] + NADPH + H+ (R04953, EC 1.1.1.100). Catalysed by 3-oxoacyl-[acyl-carrier protein] reductase: APZ15_00310, APZ15_01655, fabG, APZ15_10925, APZ15_16805, APZ15_17190, APZ15_21260, APZ15_28880, APZ15_35820.
Step 7: (3R)-3-Hydroxyhexanoyl-[acyl-carrier protein] => trans-Hex-2-enoyl-[acp]. (3R)-3-Hydroxyhexanoyl-[acyl-carrier protein] <=> trans-Hex-2-enoyl-[acp] + H2O (R04954, EC 4.2.1.59). Catalysed by 3-hydroxyacyl-[acyl-carrier-protein] dehydratase: fabZ.
Step 8: trans-Hex-2-enoyl-[acp] => Hexanoyl-[acp]. Hexanoyl-[acp] + NAD+ <=> trans-Hex-2-enoyl-[acp] + NADH + H+ (R04955, EC 1.3.1.9). Catalysed by enoyl-[acyl-carrier protein] reductase I: APZ15_21870; enoyl-[acyl-carrier protein] reductase / trans-2-enoyl-CoA reductase (NAD+): APZ15_23740. Alternatively: Hexanoyl-[acp] + NADP+ <=> trans-Hex-2-enoyl-[acp] + NADPH + H+ (R04956, EC 1.3.1.10). Catalysed by enoyl-[acyl-carrier protein] reductase I: APZ15_21870.
Step 9: Hexanoyl-[acp] + Malonyl-[acyl-carrier protein] => 3-Oxooctanoyl-[acp]. Hexanoyl-[acp] + Malonyl-[acyl-carrier protein] <=> 3-Oxooctanoyl-[acp] + CO2 + Acyl-carrier protein (R04957, EC 2.3.1.179, 2.3.1.41). Catalysed by 3-oxoacyl-[acyl-carrier-protein] synthase I: APZ15_01695; 3-oxoacyl-[acyl-carrier-protein] synthase II: APZ15_09330, APZ15_21940.
Step 10: 3-Oxooctanoyl-[acp] => (3R)-3-Hydroxyoctanoyl-[acyl-carrier protein]. (3R)-3-Hydroxyoctanoyl-[acyl-carrier protein] + NADP+ <=> 3-Oxooctanoyl-[acp] + NADPH + H+ (R04536, EC 1.1.1.100). Catalysed by 3-oxoacyl-[acyl-carrier protein] reductase: APZ15_00310, APZ15_01655, fabG, APZ15_10925, APZ15_16805, APZ15_17190, APZ15_21260, APZ15_28880, APZ15_35820.
Step 11: (3R)-3-Hydroxyoctanoyl-[acyl-carrier protein] => trans-Oct-2-enoyl-[acp]. (3R)-3-Hydroxyoctanoyl-[acyl-carrier protein] <=> trans-Oct-2-enoyl-[acp] + H2O (R04537, EC 4.2.1.59). Catalysed by 3-hydroxyacyl-[acyl-carrier-protein] dehydratase: fabZ.
Step 12: trans-Oct-2-enoyl-[acp] => Octanoyl-[acp]. Octanoyl-[acp] + NAD+ <=> trans-Oct-2-enoyl-[acp] + NADH + H+ (R04958, EC 1.3.1.9). Catalysed by enoyl-[acyl-carrier protein] reductase I: APZ15_21870; enoyl-[acyl-carrier protein] reductase / trans-2-enoyl-CoA reductase (NAD+): APZ15_23740. Alternatively: Octanoyl-[acp] + NADP+ <=> trans-Oct-2-enoyl-[acp] + NADPH + H+ (R04959, EC 1.3.1.10). Catalysed by enoyl-[acyl-carrier protein] reductase I: APZ15_21870.
Step 13: Octanoyl-[acp] + Malonyl-[acyl-carrier protein] => 3-Oxodecanoyl-[acp]. Octanoyl-[acp] + Malonyl-[acyl-carrier protein] <=> 3-Oxodecanoyl-[acp] + CO2 + Acyl-carrier protein (R04960, EC 2.3.1.179, 2.3.1.41). Catalysed by 3-oxoacyl-[acyl-carrier-protein] synthase I: APZ15_01695; 3-oxoacyl-[acyl-carrier-protein] synthase II: APZ15_09330, APZ15_21940.
Step 14: 3-Oxodecanoyl-[acp] => (3R)-3-Hydroxydecanoyl-[acyl-carrier protein]. (3R)-3-Hydroxydecanoyl-[acyl-carrier protein] + NADP+ <=> 3-Oxodecanoyl-[acp] + NADPH (R04534, EC 1.1.1.100). Catalysed by 3-oxoacyl-[acyl-carrier protein] reductase: APZ15_00310, APZ15_01655, fabG, APZ15_10925, APZ15_16805, APZ15_17190, APZ15_21260, APZ15_28880, APZ15_35820.
Step 15: (3R)-3-Hydroxydecanoyl-[acyl-carrier protein] => trans-Dec-2-enoyl-[acp]. (3R)-3-Hydroxydecanoyl-[acyl-carrier protein] <=> trans-Dec-2-enoyl-[acp] + H2O (R04535, EC 4.2.1.59). Catalysed by 3-hydroxyacyl-[acyl-carrier-protein] dehydratase: fabZ.
Step 16: trans-Dec-2-enoyl-[acp] => Decanoyl-[acp]. Decanoyl-[acp] + NAD+ <=> trans-Dec-2-enoyl-[acp] + NADH + H+ (R04961, EC 1.3.1.9). Catalysed by enoyl-[acyl-carrier protein] reductase I: APZ15_21870; enoyl-[acyl-carrier protein] reductase / trans-2-enoyl-CoA reductase (NAD+): APZ15_23740. Alternatively: Decanoyl-[acp] + NADP+ <=> trans-Dec-2-enoyl-[acp] + NADPH + H+ (R04962, EC 1.3.1.10). Catalysed by enoyl-[acyl-carrier protein] reductase I: APZ15_21870.
Step 17: Decanoyl-[acp] + Malonyl-[acyl-carrier protein] => 3-Oxododecanoyl-[acp]. Decanoyl-[acp] + Malonyl-[acyl-carrier protein] <=> 3-Oxododecanoyl-[acp] + CO2 + Acyl-carrier protein (R04963, EC 2.3.1.179, 2.3.1.41). Catalysed by 3-oxoacyl-[acyl-carrier-protein] synthase I: APZ15_01695; 3-oxoacyl-[acyl-carrier-protein] synthase II: APZ15_09330, APZ15_21940.
Step 18: 3-Oxododecanoyl-[acp] => (3R)-3-Hydroxydodecanoyl-[acyl-carrier protein]. (3R)-3-Hydroxydodecanoyl-[acyl-carrier protein] + NADP+ <=> 3-Oxododecanoyl-[acp] + NADPH + H+ (R04964, EC 1.1.1.100). Catalysed by 3-oxoacyl-[acyl-carrier protein] reductase: APZ15_00310, APZ15_01655, fabG, APZ15_10925, APZ15_16805, APZ15_17190, APZ15_21260, APZ15_28880, APZ15_35820.
Step 19: (3R)-3-Hydroxydodecanoyl-[acyl-carrier protein] => trans-Dodec-2-enoyl-[acp]. (3R)-3-Hydroxydodecanoyl-[acyl-carrier protein] <=> trans-Dodec-2-enoyl-[acp] + H2O (R04965, EC 4.2.1.59). Catalysed by 3-hydroxyacyl-[acyl-carrier-protein] dehydratase: fabZ.
Step 20: trans-Dodec-2-enoyl-[acp] => Dodecanoyl-[acyl-carrier protein]. Dodecanoyl-[acyl-carrier protein] + NAD+ <=> trans-Dodec-2-enoyl-[acp] + NADH + H+ (R04724, EC 1.3.1.9). Catalysed by enoyl-[acyl-carrier protein] reductase I: APZ15_21870; enoyl-[acyl-carrier protein] reductase / trans-2-enoyl-CoA reductase (NAD+): APZ15_23740. Alternatively: Dodecanoyl-[acyl-carrier protein] + NADP+ <=> trans-Dodec-2-enoyl-[acp] + NADPH + H+ (R04725, EC 1.3.1.10). Catalysed by enoyl-[acyl-carrier protein] reductase I: APZ15_21870.
Step 21: Dodecanoyl-[acyl-carrier protein] + Malonyl-[acyl-carrier protein] => 3-Oxotetradecanoyl-[acp]. Dodecanoyl-[acyl-carrier protein] + Malonyl-[acyl-carrier protein] <=> 3-Oxotetradecanoyl-[acp] + CO2 + Acyl-carrier protein (R04726, EC 2.3.1.179, 2.3.1.41). Catalysed by 3-oxoacyl-[acyl-carrier-protein] synthase I: APZ15_01695; 3-oxoacyl-[acyl-carrier-protein] synthase II: APZ15_09330, APZ15_21940.
Step 22: 3-Oxotetradecanoyl-[acp] => (3R)-3-Hydroxytetradecanoyl-[acyl-carrier protein]. (3R)-3-Hydroxytetradecanoyl-[acyl-carrier protein] + NADP+ <=> 3-Oxotetradecanoyl-[acp] + NADPH + H+ (R04566, EC 1.1.1.100). Catalysed by 3-oxoacyl-[acyl-carrier protein] reductase: APZ15_00310, APZ15_01655, fabG, APZ15_10925, APZ15_16805, APZ15_17190, APZ15_21260, APZ15_28880, APZ15_35820.
Step 23: (3R)-3-Hydroxytetradecanoyl-[acyl-carrier protein] => trans-Tetradec-2-enoyl-[acp]. (3R)-3-Hydroxytetradecanoyl-[acyl-carrier protein] <=> trans-Tetradec-2-enoyl-[acp] + H2O (R04568, EC 4.2.1.59). Catalysed by 3-hydroxyacyl-[acyl-carrier-protein] dehydratase: fabZ.
Step 24: trans-Tetradec-2-enoyl-[acp] => Tetradecanoyl-[acp]. Tetradecanoyl-[acp] + NAD+ <=> trans-Tetradec-2-enoyl-[acp] + NADH + H+ (R04966, EC 1.3.1.9). Catalysed by enoyl-[acyl-carrier protein] reductase I: APZ15_21870; enoyl-[acyl-carrier protein] reductase / trans-2-enoyl-CoA reductase (NAD+): APZ15_23740. Alternatively: Tetradecanoyl-[acp] + NADP+ <=> trans-Tetradec-2-enoyl-[acp] + NADPH + H+ (R04967, EC 1.3.1.10). Catalysed by enoyl-[acyl-carrier protein] reductase I: APZ15_21870.
Step 25: Tetradecanoyl-[acp] + Malonyl-[acyl-carrier protein] => 3-Oxohexadecanoyl-[acp]. Tetradecanoyl-[acp] + Malonyl-[acyl-carrier protein] <=> 3-Oxohexadecanoyl-[acp] + CO2 + Acyl-carrier protein (R04968, EC 2.3.1.179, 2.3.1.41). Catalysed by 3-oxoacyl-[acyl-carrier-protein] synthase I: APZ15_01695; 3-oxoacyl-[acyl-carrier-protein] synthase II: APZ15_09330, APZ15_21940.
Step 26: 3-Oxohexadecanoyl-[acp] => (3R)-3-Hydroxypalmitoyl-[acyl-carrier protein]. (3R)-3-Hydroxypalmitoyl-[acyl-carrier protein] + NADP+ <=> 3-Oxohexadecanoyl-[acp] + NADPH + H+ (R04543, EC 1.1.1.100). Catalysed by 3-oxoacyl-[acyl-carrier protein] reductase: APZ15_00310, APZ15_01655, fabG, APZ15_10925, APZ15_16805, APZ15_17190, APZ15_21260, APZ15_28880, APZ15_35820.
Step 27: (3R)-3-Hydroxypalmitoyl-[acyl-carrier protein] => trans-Hexadec-2-enoyl-[acp]. (3R)-3-Hydroxypalmitoyl-[acyl-carrier protein] <=> trans-Hexadec-2-enoyl-[acp] + H2O (R04544, EC 4.2.1.59). Catalysed by 3-hydroxyacyl-[acyl-carrier-protein] dehydratase: fabZ.
Step 28: trans-Hexadec-2-enoyl-[acp] => Hexadecanoyl-[acp]. Hexadecanoyl-[acp] + NAD+ <=> trans-Hexadec-2-enoyl-[acp] + NADH + H+ (R04969, EC 1.3.1.9). Catalysed by enoyl-[acyl-carrier protein] reductase I: APZ15_21870; enoyl-[acyl-carrier protein] reductase / trans-2-enoyl-CoA reductase (NAD+): APZ15_23740. Alternatively: Hexadecanoyl-[acp] + NADP+ <=> trans-Hexadec-2-enoyl-[acp] + NADPH + H+ (R04970, EC 1.3.1.10). Catalysed by enoyl-[acyl-carrier protein] reductase I: APZ15_21870.

Reaction sequence 2
Step 1: Palmitoyl-CoA => trans-Hexadec-2-enoyl-CoA. Palmitoyl-CoA + FAD <=> trans-Hexadec-2-enoyl-CoA + FADH2 (R01279, EC 1.3.8.7). Catalysed by acyl-CoA dehydrogenase: APZ15_12915, APZ15_17935, APZ15_25690, APZ15_34310.
Step 2: trans-Hexadec-2-enoyl-CoA <=> (S)-3-Hydroxyhexadecanoyl-CoA. (S)-3-Hydroxyhexadecanoyl-CoA <=> trans-Hexadec-2-enoyl-CoA + H2O (R04738, EC 4.2.1.17). Catalysed by enoyl-CoA hydratase: APZ15_06275.
Step 3: (S)-3-Hydroxyhexadecanoyl-CoA <=> 3-Oxopalmitoyl-CoA. (S)-3-Hydroxyhexadecanoyl-CoA + NAD+ <=> 3-Oxopalmitoyl-CoA + NADH + H+ (R04737, EC 1.1.1.35). Catalysed by 3-hydroxyacyl-CoA dehydrogenase: APZ15_01460, APZ15_02285, APZ15_14475.
Step 4: 3-Oxopalmitoyl-CoA <=> Tetradecanoyl-CoA + Acetyl-CoA. Tetradecanoyl-CoA + Acetyl-CoA <=> CoA + 3-Oxopalmitoyl-CoA (R03991, EC 2.3.1.16). Catalysed by acetyl-CoA acyltransferase: APZ15_14465, APZ15_31065, APZ15_31095, APZ15_01455, APZ15_32915.
Step 5: Tetradecanoyl-CoA => trans-Tetradec-2-enoyl-CoA. Tetradecanoyl-CoA + FAD <=> trans-Tetradec-2-enoyl-CoA + FADH2 (R03990, EC 1.3.8.7). Catalysed by acyl-CoA dehydrogenase: APZ15_12915, APZ15_17935, APZ15_25690, APZ15_34310.
Step 6: trans-Tetradec-2-enoyl-CoA <=> (S)-3-Hydroxytetradecanoyl-CoA. (S)-3-Hydroxytetradecanoyl-CoA <=> trans-Tetradec-2-enoyl-CoA + H2O (R04740, EC 4.2.1.17). Catalysed by enoyl-CoA hydratase: APZ15_06275.
Step 7: (S)-3-Hydroxytetradecanoyl-CoA <=> 3-Oxotetradecanoyl-CoA. (S)-3-Hydroxytetradecanoyl-CoA + NAD+ <=> 3-Oxotetradecanoyl-CoA + NADH (R04739, EC 1.1.1.35). Catalysed by 3-hydroxyacyl-CoA dehydrogenase: APZ15_01460, APZ15_02285, APZ15_14475.
Step 8: 3-Oxotetradecanoyl-CoA <=> Lauroyl-CoA + Acetyl-CoA. Lauroyl-CoA + Acetyl-CoA <=> CoA + 3-Oxotetradecanoyl-CoA (R03858, EC 2.3.1.16). Catalysed by acetyl-CoA acyltransferase: APZ15_14465, APZ15_31065, APZ15_31095, APZ15_01455, APZ15_32915.
Step 9: Lauroyl-CoA => 2-trans-Dodecenoyl-CoA. Lauroyl-CoA + FAD <=> 2-trans-Dodecenoyl-CoA + FADH2 (R03857, EC 1.3.8.7). Catalysed by acyl-CoA dehydrogenase: APZ15_12915, APZ15_17935, APZ15_25690, APZ15_34310.
Step 10: 2-trans-Dodecenoyl-CoA <=> (S)-3-Hydroxydodecanoyl-CoA. (S)-3-Hydroxydodecanoyl-CoA <=> 2-trans-Dodecenoyl-CoA + H2O (R04170, EC 4.2.1.17). Catalysed by enoyl-CoA hydratase: APZ15_06275.
Step 11: (S)-3-Hydroxydodecanoyl-CoA <=> 3-Oxododecanoyl-CoA. (S)-3-Hydroxydodecanoyl-CoA + NAD+ <=> 3-Oxododecanoyl-CoA + NADH + H+ (R04741, EC 1.1.1.35). Catalysed by 3-hydroxyacyl-CoA dehydrogenase: APZ15_01460, APZ15_02285, APZ15_14475.
Step 12: 3-Oxododecanoyl-CoA <=> Decanoyl-CoA + Acetyl-CoA. Decanoyl-CoA + Acetyl-CoA <=> CoA + 3-Oxododecanoyl-CoA (R04742, EC 2.3.1.16). Catalysed by acetyl-CoA acyltransferase: APZ15_14465, APZ15_31065, APZ15_31095, APZ15_01455, APZ15_32915.
Step 13: Decanoyl-CoA => trans-Dec-2-enoyl-CoA. Decanoyl-CoA + FAD <=> trans-Dec-2-enoyl-CoA + FADH2 (R04754, EC 1.3.8.7). Catalysed by acyl-CoA dehydrogenase: APZ15_12915, APZ15_17935, APZ15_25690, APZ15_34310.
Step 14: trans-Dec-2-enoyl-CoA <=> (S)-Hydroxydecanoyl-CoA. (S)-Hydroxydecanoyl-CoA <=> trans-Dec-2-enoyl-CoA + H2O (R04744, EC 4.2.1.17). Catalysed by enoyl-CoA hydratase: APZ15_06275.
Step 15: (S)-Hydroxydecanoyl-CoA <=> 3-Oxodecanoyl-CoA. (S)-Hydroxydecanoyl-CoA + NAD+ <=> 3-Oxodecanoyl-CoA + NADH + H+ (R04743, EC 1.1.1.35). Catalysed by 3-hydroxyacyl-CoA dehydrogenase: APZ15_01460, APZ15_02285, APZ15_14475.
Step 16: 3-Oxodecanoyl-CoA <=> Octanoyl-CoA + Acetyl-CoA. Octanoyl-CoA + Acetyl-CoA <=> CoA + 3-Oxodecanoyl-CoA (R03778, EC 2.3.1.16). Catalysed by acetyl-CoA acyltransferase: APZ15_14465, APZ15_31065, APZ15_31095, APZ15_01455, APZ15_32915.
Step 17: Octanoyl-CoA => trans-Oct-2-enoyl-CoA. Octanoyl-CoA + FAD <=> trans-Oct-2-enoyl-CoA + FADH2 (R03777, EC 1.3.8.7). Catalysed by acyl-CoA dehydrogenase: APZ15_12915, APZ15_17935, APZ15_25690, APZ15_34310.
Step 18: trans-Oct-2-enoyl-CoA <=> (S)-3-Hydroxyoctanoyl-CoA. (S)-3-Hydroxyoctanoyl-CoA <=> trans-Oct-2-enoyl-CoA + H2O (R04746, EC 4.2.1.17). Catalysed by enoyl-CoA hydratase: APZ15_06275.
Step 19: (S)-3-Hydroxyoctanoyl-CoA <=> 3-Oxooctanoyl-CoA. (S)-3-Hydroxyoctanoyl-CoA + NAD+ <=> 3-Oxooctanoyl-CoA + NADH + H+ (R04745, EC 1.1.1.35). Catalysed by 3-hydroxyacyl-CoA dehydrogenase: APZ15_01460, APZ15_02285, APZ15_14475.
Step 20: 3-Oxooctanoyl-CoA <=> Hexanoyl-CoA + Acetyl-CoA. Hexanoyl-CoA + Acetyl-CoA <=> CoA + 3-Oxooctanoyl-CoA (R04747, EC 2.3.1.16). Catalysed by acetyl-CoA acyltransferase: APZ15_14465, APZ15_31065, APZ15_31095, APZ15_01455, APZ15_32915.
Step 21: Hexanoyl-CoA => trans-Hex-2-enoyl-CoA. Hexanoyl-CoA + FAD <=> trans-Hex-2-enoyl-CoA + FADH2 (R04751, EC 1.3.8.7). Catalysed by acyl-CoA dehydrogenase: APZ15_12915, APZ15_17935, APZ15_25690, APZ15_34310.
Step 22: trans-Hex-2-enoyl-CoA <=> (S)-Hydroxyhexanoyl-CoA. (S)-Hydroxyhexanoyl-CoA <=> trans-Hex-2-enoyl-CoA + H2O (R04749, EC 4.2.1.17). Catalysed by enoyl-CoA hydratase: APZ15_06275.
Step 23: (S)-Hydroxyhexanoyl-CoA <=> 3-Oxohexanoyl-CoA. (S)-Hydroxyhexanoyl-CoA + NAD+ <=> 3-Oxohexanoyl-CoA + NADH + H+ (R04748, EC 1.1.1.35). Catalysed by 3-hydroxyacyl-CoA dehydrogenase: APZ15_01460, APZ15_02285, APZ15_14475.
Step 24: 3-Oxohexanoyl-CoA <=> Butanoyl-CoA + Acetyl-CoA. Acetyl-CoA + Butanoyl-CoA <=> CoA + 3-Oxohexanoyl-CoA (R01177, EC 2.3.1.16, 2.3.1.9). Catalysed by acetyl-CoA C-acetyltransferase: APZ15_01725, APZ15_13900, APZ15_14465, APZ15_31065, APZ15_31095, APZ15_33065, APZ15_37385; acetyl-CoA acyltransferase: APZ15_14465, APZ15_31065, APZ15_31095, APZ15_01455, APZ15_32915.
Step 25: Butanoyl-CoA <=> Crotonoyl-CoA. Butanoyl-CoA + FAD <=> FADH2 + Crotonoyl-CoA (R01175, EC 1.3.8.7). Catalysed by acyl-CoA dehydrogenase: APZ15_12915, APZ15_17935, APZ15_25690, APZ15_34310.
Step 26: Crotonoyl-CoA <=> (S)-3-Hydroxybutanoyl-CoA. (S)-3-Hydroxybutanoyl-CoA <=> Crotonoyl-CoA + H2O (R03026, EC 4.2.1.17). Catalysed by enoyl-CoA hydratase: APZ15_06275.
Step 27: (S)-3-Hydroxybutanoyl-CoA <=> Acetoacetyl-CoA. (S)-3-Hydroxybutanoyl-CoA + NAD+ <=> Acetoacetyl-CoA + NADH + H+ (R01975, EC 1.1.1.35). Catalysed by 3-hydroxyacyl-CoA dehydrogenase: APZ15_01460, APZ15_02285, APZ15_14475.
Step 28: Acetoacetyl-CoA <=> Acetyl-CoA. 2 Acetyl-CoA <=> CoA + Acetoacetyl-CoA (R00238, EC 2.3.1.16, 2.3.1.9). Catalysed by acetyl-CoA C-acetyltransferase: APZ15_01725, APZ15_13900, APZ15_14465, APZ15_31065, APZ15_31095, APZ15_33065, APZ15_37385; acetyl-CoA acyltransferase: APZ15_14465, APZ15_31065, APZ15_31095, APZ15_01455, APZ15_32915.

Reaction sequence 3 (genes listed for only part of it)
Step 1: Acetyl-CoA => Malonyl-CoA. ATP + Acetyl-CoA + HCO3- <=> ADP + Orthophosphate + Malonyl-CoA (R00742, EC 6.4.1.2). Catalysed by acetyl-CoA carboxylase, biotin carboxylase subunit: APZ15_02570, APZ15_06580; acetyl-CoA carboxylase carboxyl transferase subunit alpha: APZ15_15380; acetyl-CoA carboxylase carboxyl transferase subunit beta: APZ15_19450; acetyl-CoA carboxylase biotin carboxyl carrier protein: APZ15_02565, APZ15_06585.
Step 2: Malonyl-CoA => Malonyl-[acyl-carrier protein]. Malonyl-CoA + Acyl-carrier protein <=> CoA + Malonyl-[acyl-carrier protein] (R01626, EC 2.3.1.39). Catalysed by [acyl-carrier-protein] S-malonyltransferase: APZ15_09315, APZ15_10085.
Step 3: From the substrate of step 1: Acetyl-CoA => Acetyl-[acyl-carrier protein]. Reaction R01624. No gene is listed for this step.
Step 4: Acetyl-[acyl-carrier protein] + Malonyl-[acyl-carrier protein] => Acetoacetyl-[acp]. Reaction R04355 (APZ15_01695, APZ15_09330, APZ15_21940), as in step 1 of reaction sequence 1.
Alternative to steps 3-4: Acetyl-CoA + Malonyl-[acyl-carrier protein] => Acetoacetyl-[acp]. Acetyl-CoA + Malonyl-[acyl-carrier protein] <=> Acetoacetyl-[acp] + CoA + CO2 (R10707, EC 2.3.1.180). Catalysed by 3-oxoacyl-[acyl-carrier-protein] synthase III: APZ15_09310, APZ15_37360.

Further reactions
Hexadecanoic acid => Palmitoyl-CoA. ATP + Hexadecanoic acid + CoA <=> AMP + Palmitoyl-CoA + Diphosphate (R01280, EC 6.2.1.3). Catalysed by long-chain-fatty-acid---CoA ligase: APZ15_00705, APZ15_06310, APZ15_11505, APZ15_32510, APZ15_37950.
Hexadecanoyl-[acp] => 3-Oxostearoyl-[acp]. Hexadecanoyl-[acp] + Malonyl-[acyl-carrier protein] <=> 3-Oxostearoyl-[acp] + Acyl-carrier protein + CO2 (R07762, EC 2.3.1.179, 2.3.1.41). Catalysed by 3-oxoacyl-[acyl-carrier-protein] synthase I: APZ15_01695; 3-oxoacyl-[acyl-carrier-protein] synthase II: APZ15_09330, APZ15_21940.
3-Oxostearoyl-[acp] => (3R)-3-Hydroxyoctadecanoyl-[acyl-carrier protein]. 3-Oxostearoyl-[acp] + NADPH + H+ <=> (3R)-3-Hydroxyoctadecanoyl-[acyl-carrier protein] + NADP+ (R07763, EC 1.1.1.100). Catalysed by 3-oxoacyl-[acyl-carrier protein] reductase: APZ15_00310, APZ15_01655, fabG, APZ15_10925, APZ15_16805, APZ15_17190, APZ15_21260, APZ15_28880, APZ15_35820.
(3R)-3-Hydroxyoctadecanoyl-[acyl-carrier protein] => (2E)-Octadecenoyl-[acp]. (3R)-3-Hydroxyoctadecanoyl-[acyl-carrier protein] <=> (2E)-Octadecenoyl-[acp] + H2O (R07764, EC 2.3.1.-, 4.2.1.-). Catalysed by 3-hydroxyacyl-[acyl-carrier-protein] dehydratase: fabZ.
(2E)-Octadecenoyl-[acp] => Octadecanoyl-[acyl-carrier protein]. (2E)-Octadecenoyl-[acp] + NADH + H+ <=> Octadecanoyl-[acyl-carrier protein] + NAD+ (R07765, EC 1.3.1.9). Catalysed by enoyl-[acyl-carrier protein] reductase I: APZ15_21870.
Links Stearoyl-CoA and Oleoyl-CoA. Stearoyl-CoA + 2 Ferrocytochrome b5 + Oxygen + 2 H+ <=> Oleoyl-CoA + 2 Ferricytochrome b5 + 2 H2O (R02222, EC 1.14.19.1). Catalysed by stearoyl-CoA desaturase (Delta-9 desaturase): APZ15_00450, APZ15_35725.

This pathway is Fatty acid metabolism - Burkholderia cepacia ATCC 25416.
KEGG pathway bcep01212
Class: Pathway map

Modules complete in this genome
beta-Oxidation, acyl-CoA synthesis (M00086)
Fatty acid biosynthesis, initiation (M00082)
Fatty acid biosynthesis, elongation (M00083)
beta-Oxidation (M00087)

Related pathways
Citrate cycle (TCA cycle)
